1898205.8 (emmamglass/ProbioticsAndWomensHealth): Chloroalkane and chloroalkene degradation
Organism: Oscillospiraceae bacterium
6 reactions and 4 genes.
The model file names no subsystems; reactions are grouped by the subsystem or pathway that their identifiers have in BiGG, VMH, KEGG or MetaCyc, so a group may be only a fragment of its pathway.
Identifiers like dia:Dtpsy_1592 are KEGG genes, often of other species, which seem to stand in for this genome's matching genes.

reaction | equation | compartment | EC | gene rule | PMID
cis-1,3-Dichloropropene chlorohydrolase | cis-1,3-Dichloropropene + H2O <=> cis-3-Chloro-2-propene-1-ol + H+ + Cl- | cytosol | 3.8.1.5 | dia:Dtpsy_1592 | -
1,2-Dichloroethane halidohydrolase | Dutch liquid + H2O <=> 2-Chloroethanol + H+ + Cl- | cytosol | 3.8.1.5 | dia:Dtpsy_1592 | -
trans-1,3-Dichloropropene chlorohydrolase | trans-1,3-Dichloropropene + H2O <=> trans-3-Chloro-2-propene-1-ol + H+ + Cl- | cytosol | 3.8.1.5 | dia:Dtpsy_1592 | -
cis-3-Chloro-2-propene-1-ol:NAD+ oxidoreductase | NAD + cis-3-Chloro-2-propene-1-ol <=> cis-3-Chloroallyl aldehyde + NADH + H+ | cytosol | 1.1.1.1 | abut:Ami103574_05030 or bfr:BF1290 | -
rxn06890 | H2O + cis-3-Chloroallyl aldehyde => cis-3-Chloroacrylic acid + 3 H+ | cytosol | 1.2.1.3 | dsy:DSY1102 | -
Chloroacetaldehyde:NAD+ oxidoreductase | 2-Chloroethanal + H2O + NAD <=> Chloroacetic acid + NADH + 2 H+ | cytosol | 1.2.1.-, 1.2.1.3 | dsy:DSY1102 | -